Vitamin B6 metabolism in Enterococcus faecalis ATCC 10100
Subsystem of AGORA2 Enterococcus faecalis ATCC 10100, a genome-scale metabolic model of Enterococcus faecalis ATCC 10100, version 2.01. It holds 7 reactions and 9 genes.

1. 4-Hydroxy-L-threonine synthase (4HTHRS), EC 4.2.3.1
   Water + O-Phospho-4-hydroxy-L-threonine => 4-Hydroxy-L-threonine + hydrogenphosphate  (cytosol)
   Genes: WOW_RS14215 or WP_002368976.1
   MetaNetX MNXR239

2. 4-Hydroxy-L-threonine decarboxylase (HTHRDC)
   4-Hydroxy-L-threonine + proton <=> 3-Aminopropane-1,2-diol + Carbon dioxide  (cytosol)
   Genes: WP_002355939.1

3. Erythrose 4-phosphate dehydrogenase (E4PD), EC 1.2.1.72
   D-Erythrose 4-phosphate + Water + Nicotinamide adenine dinucleotide <=> 4-Phospho-D-erythronate + 2 proton + Nicotinamide adenine dinucleotide - reduced  (cytosol)
   Genes: 1169312.3.1462.peg
   MetaNetX MNXR1822

4. Erythronate 4-phosphate (4per) dehydrogenase (PERD), EC 1.1.1.290
   4-Phospho-D-erythronate + Nicotinamide adenine dinucleotide <=> proton + Nicotinamide adenine dinucleotide - reduced + 2-Oxo-3-hydroxy-4-phosphobutanoate  (cytosol)
   Genes: 1169312.3.2492_4.peg or 1169312.3.2758_4.peg
   MetaNetX MNXR4160

5. Pyridoxamine Kinase (PYDAMK), EC 2.7.1.35
   ATP + Pyridoxamine => ADP + proton + Pyridoxamine 5-phosphate  (cytosol)
   Genes: WOW_RS14210 or WP_002384228.1
   Rhea 25107; KEGG R02493; MetaNetX MNXR103357

6. Pyridoxal Kinase (PYDXK), EC 2.7.1.35
   ATP + Pyridoxal => ADP + proton + Pyridoxal 5-phosphate  (cytosol)
   Genes: 1169312.3.1830_12.peg
   Rhea 10227; KEGG R00174; MetaNetX MNXR103361

7. Pyridoxine Kinase (PYDXNK), EC 2.7.1.35
   ATP + Pyridoxine => ADP + proton + Pyridoxine 5-phosphate  (cytosol)
   Genes: WP_002384228.1 or WOW_RS14210
   Rhea 25111; KEGG R01909; MetaNetX MNXR103362